glycerol degradation I in an organism or community that the file does not name
Subsystem of filtered-Reactions.tbl (DriesClose/Validation-PaRMMoSaHN), a genome-scale metabolic model of an organism or community that the file does not name. It holds 8 reactions and 4 genes.

reaction | equation | compartment | EC | gene rule | PMID
ATP:glycerol 3-phosphotransferase | ATP + Glycerol → H+ + ADP + Glycerol-3-phosphate | cytosol | 2.7.1.30 | MAHDIM_07120 or MAHDIM_08205 or MAHDIM_12415 | -
glycerol-3-phosphate dehydrogenase (menaquinone 7) | Glycerol-3-phosphate + Menaquinone 7 → Glycerone-phosphate + mql7 | cytosol | 1.1.5.3 | MAHDIM_07115 | -
sn-glycerol 3-phosphate:ubiquinone-8 oxidoreductase | Glycerol-3-phosphate + Ubiquinone-8 → Glycerone-phosphate + Ubiquinol-8 | cytosol | 1.1.5.3 | MAHDIM_07115 | -
glycerol-3-phosphate dehydrogenase (menaquinone-8) | Glycerol-3-phosphate + Menaquinone 8 → Glycerone-phosphate + Menaquinol 8 | cytosol | 1.1.5.3 | MAHDIM_07115 | -
anaerobic glycerol-3-phosphate dehydrogenase | Glycerol-3-phosphate + 2-Demethylmenaquinone 8 → Glycerone-phosphate + 2-Demethylmenaquinol 8 | cytosol | 1.1.5.3 | MAHDIM_07115 | -
glycerol-3-phosphate dehydrogenase (methylmenaquinone 7) | Glycerol-3-phosphate + methylmenaquinone 7 → Glycerone-phosphate + methymenaquinol 7 | cytosol | 1.1.5.3 | MAHDIM_07115 | -
sn-glycerol 3-phosphate:ubiquinone oxidoreductase | Glycerol-3-phosphate + Q → Glycerone-phosphate + QH2 | cytosol | 1.1.5.3 | MAHDIM_07115 | -
sn-glycerol 3-phosphate:quinone oxidoreductase | Glycerol-3-phosphate + Chinone → Glycerone-phosphate + Quinol | cytosol | 1.1.5.3 | MAHDIM_07115 | -

Genes: MAHDIM_07120, MAHDIM_08205, MAHDIM_12415, MAHDIM_07115